AGORA2 Staphylococcus aureus M1063: Glutamate metabolism
Organism: Staphylococcus aureus M1063
7 reactions and 8 genes.

1. 1-pyrroline-5-carboxylate dehydrogenase, EC 1.5.1.12
   1-Pyrroline-5-carboxylate + 2 H2O + NAD+ => L-glutamate + H+ + NADH  (cytosol)
   Genes: U5G_RS07695

2. Glutamine Synthetase, EC 6.3.1.2
   ATP + L-glutamate + Ammonium => ADP + L-glutamine + H+ + phosphate  (cytosol)
   Genes: 1158463.3.2062_18.peg

3. L-Glutamate:NADP+ oxidoreductase (transaminating), EC 1.4.1.13
   2 L-glutamate + NADP+ <=> 2-Oxoglutarate + L-glutamine + H+ + NADPH  (cytosol)
   Genes: U5G_RS10590 and U5G_RS10595

4. D-alanine transaminase, EC 2.6.1.21
   2-Oxoglutarate + D-alanine <=> D-Glutamate + Pyruvate  (cytosol)
   Genes: U5G_RS17445

5. glutamate racemase, EC 5.1.1.3
   D-Glutamate <=> L-glutamate  (cytosol)
   Genes: 1158463.3.1841.peg

6. glutamate synthase (NADH2), EC 1.4.1.13
   2-Oxoglutarate + L-glutamine + H+ + NADH => 2 L-glutamate + NAD+  (cytosol)
   Genes: 1158463.3.1172_1.peg or 1158463.3.1173_2.peg

7. 1-pyrroline-5-carboxylate dehydrogenase, EC 1.5.1.12
   L-Glutamate 5-semialdehyde + H2O + NAD+ => L-glutamate + 2 H+ + NADH  (cytosol)
   Genes: U5G_RS07695